KBase model GCF_000017425.1: One carbon pool by folate
Organism: Bacillus cytotoxicus NVH 391-98
8 reactions and 5 genes.
The model file names no subsystems; reactions are grouped by the subsystem or pathway that their identifiers have in BiGG, VMH, KEGG or MetaCyc, so a group may be only a fragment of its pathway.

1. 5-methyltetrahydrofolate:NADP+ oxidoreductase, EC 1.5.1.20
   NADP + 5-Methyltetrahydrofolate <-> NADPH + H+ + 5-10-Methylenetetrahydrofolate  (cytosol)
   Genes: BCER98_RS15050

2. 5,10-methylenetetrahydrofolate:NADP+ oxidoreductase, EC 1.5.1.5
   NADP + 5-10-Methylenetetrahydrofolate <-> NADPH + 5-10-Methenyltetrahydrofolate  (cytosol)
   Genes: folD

3. 5,10-Methenyltetrahydrofolate 5-hydrolase(decyclizing), EC 3.5.4.9
   H2O + 5-10-Methenyltetrahydrofolate <-> H+ + 10-Formyltetrahydrofolate  (cytosol)
   Genes: BCER98_RS08310 or folD

4. Formate:tetrahydrofolate ligase (ADP-forming), EC 6.3.4.3
   ATP + Formate + Tetrahydrofolate <-> ADP + Phosphate + 10-Formyltetrahydrofolate  (cytosol)
   Genes: BCER98_RS08310

5. 5-methyltetrahydrofolate:NAD+ oxidoreductase, EC 1.5.1.20
   NAD + 5-Methyltetrahydrofolate <-> NADH + H+ + 5-10-Methylenetetrahydrofolate  (cytosol)
   Genes: BCER98_RS15050

6. 5-Formyltetrahydrofolate cyclo-ligase (ADP-forming), EC 6.3.3.2
   ATP + 5-Formyltetrahydrofolate -> ADP + Phosphate + 5-10-Methenyltetrahydrofolate  (cytosol)
   Genes: BCER98_RS15095

7. 5,6,7,8-Tetrahydrofolate:NADP+ oxidoreductase, EC 1.5.1.3
   NADP + Tetrahydrofolate <-> NADPH + H+ + Dihydrofolate  (cytosol)
   Genes: BCER98_RS08545

8. Dihydrofolate:NADP+ oxidoreductase, EC 1.5.1.3
   NADP + Dihydrofolate <-> NADPH + H+ + Folate  (cytosol)
   Genes: BCER98_RS08545

Genes: BCER98_RS15050, folD, BCER98_RS08310, BCER98_RS15095, BCER98_RS08545